Nucleotide Salvage Pathway in an organism or community that the file does not name
Subsystem of SRR9206259.asm1 (Gibbons-Lab/2021_microbiome_course_data), a genome-scale metabolic model of an organism or community that the file does not name. It holds 102 reactions and 45 genes.
The model file names no subsystems; reactions are grouped by the subsystem or pathway that their identifiers have in BiGG, VMH, KEGG or MetaCyc, so a group may be only a fragment of its pathway.

reaction | equation | compartment | EC | gene rule | PMID
3NTD2pp: 3'-nucleotidase (UMP) (periplasm) | 3 UMP + H2O → Phosphate + Uridine | periplasm | 3.1.3.6 | k141_27_4 | -
3NTD4pp: 3'-nucleotidase (CMP) (periplasm) | 3 CMP + H2O → Cytidine + Phosphate | periplasm | 3.1.3.6 | k141_27_4 or k141_56_6 | -
3NTD7pp: 3'-nucleotidase (AMP) (periplasm) | 3 AMP + H2O → Adenosine + Phosphate | periplasm | 3.1.3.6 | k141_27_4 or k141_56_6 | -
3NTD9pp: 3'-nucleotidase (GMP) (periplasm) | Guanosine 3 phosphate + H2O → Guanosine + Phosphate | periplasm | 3.1.3.6 | k141_27_4 | -
ADK1: Adenylate kinase | AMP + ATP ⇌ 2 ADP | cytosol | 2.7.4.3 | k141_64_351 | -
ADK3: Adentylate kinase (GTP) | AMP + GTP ⇌ ADP + GDP | cytosol | 2.7.4.10, 2.7.4.4 | k141_59_161 or k141_64_351 | -
ADPRDP: ADPribose diphosphatase | ADPribose + H2O → AMP + 2 H+ + Alpha-D-Ribose 5-phosphate | cytosol | 3.6.1.13 | k141_18_16 or k141_75_2 | -
AP4AS: Ap4A synthetase | 2 ATP + H+ → P1,P4-Bis(5'-adenosyl) tetraphosphate + Diphosphate | cytosol | 2.7.7 | k141_77_93 | -
AP4AH: Ap4A hydrolase | P1,P4-Bis(5'-adenosyl) tetraphosphate + H2O → 2 ADP + 2 H+ | cytosol | 3.6.1.41 | - | -
ATPHs: ATP amine hydrolysis (spontaneous) | ATP + H2O + H+ → ITP + Ammonium | cytosol | 3.5.4.17, 3.5.4.18 | none (spontaneous) | -
ADK4: Adentylate kinase (ITP) | AMP + ITP ⇌ ADP + IDP | cytosol | - | k141_64_351 | -
NTP10: Nucleoside-triphosphatase (ITP) | H2O + ITP → H+ + IDP + Phosphate | cytosol | 3.6.1.5 | k141_64_132 | -
NTPP9: Nucleoside triphosphate pyrophosphorylase (itp) | H2O + ITP → H+ + IMP + Diphosphate | cytosol | 3.6.1.-, 3.6.1.8, 3.6.1.9 | k141_40_89 or k141_59_63 | -
NTD11: 5'-nucleotidase (IMP) | H2O + IMP → Inosine + Phosphate | cytosol | 3.1.3.5, 3.1.3.99 | k141_56_6 | -
PUNP5: Purine-nucleoside phosphorylase (Inosine) | Inosine + Phosphate ⇌ Hypoxanthine + Alpha-D-Ribose 1-phosphate | cytosol | 2.4.2.1, 2.4.2.15 | k141_48_61 or k141_59_23 | -
HXPRT: Hypoxanthine phosphoribosyltransferase (Hypoxanthine) | Hypoxanthine + 5-Phospho-alpha-D-ribose 1-diphosphate → IMP + Diphosphate | cytosol | 2.4.2.8 | k141_29_52 | -
PUNP6: Purine-nucleoside phosphorylase (Deoxyinosine) | Deoxyinosine + Phosphate ⇌ 2-Deoxy-D-ribose 1-phosphate + Hypoxanthine | cytosol | 2.4.2.1, 2.4.2.4 | k141_48_61 or k141_59_23 | -
DURIPP: Deoxyuridine phosphorylase | Deoxyuridine + Phosphate ⇌ 2-Deoxy-D-ribose 1-phosphate + Uracil | cytosol | 2.4.2.1, 2.4.2.2, 2.4.2.3, 2.4.2.4 | k141_48_61 or k141_59_23 | -
PUNP2: Purine-nucleoside phosphorylase (Deoxyadenosine) | Deoxyadenosine + Phosphate ⇌ 2-Deoxy-D-ribose 1-phosphate + Adenine | cytosol | 2.4.2.1 | k141_48_61 or k141_59_23 | -
PUNP4: Purine-nucleoside phosphorylase (Deoxyguanosine) | Deoxyguanosine + Phosphate ⇌ 2-Deoxy-D-ribose 1-phosphate + Guanine | cytosol | 2.4.2.1, 2.4.2.4 | k141_48_61 or k141_59_23 | -
TMDPP: Thymidine phosphorylase | Phosphate + Thymidine ⇌ 2-Deoxy-D-ribose 1-phosphate + Thymine | cytosol | 2.4.2.2, 2.4.2.4 | k141_48_61 | -
GUAD: Guanine deaminase | Guanine + H2O + H+ → Ammonium + Xanthine | cytosol | 3.5.4.3 | k141_69_21 | -
PUNP7: Purine-nucleoside phosphorylase (Xanthosine) | Phosphate + Xanthosine ⇌ Alpha-D-Ribose 1-phosphate + Xanthine | cytosol | 2.4.2.-, 2.4.2.1 | k141_48_61 or k141_59_23 | -
PUNP1: Purine-nucleoside phosphorylase (Adenosine) | Adenosine + Phosphate ⇌ Adenine + Alpha-D-Ribose 1-phosphate | cytosol | 2.4.2.1 | k141_48_61 or k141_59_23 | -
ADPT: Adenine phosphoribosyltransferase | Adenine + 5-Phospho-alpha-D-ribose 1-diphosphate → AMP + Diphosphate | cytosol | 2.4.2.7, 2.4.2.8 | k141_0_4 or k141_29_52 | -
PUNP3: Purine-nucleoside phosphorylase (Guanosine) | Guanosine + Phosphate ⇌ Guanine + Alpha-D-Ribose 1-phosphate | cytosol | 2.4.2.1, 2.4.2.15 | k141_48_61 or k141_59_23 | -
GUAPRT: Guanine phosphoribosyltransferase | Guanine + 5-Phospho-alpha-D-ribose 1-diphosphate → GMP + Diphosphate | cytosol | 2.4.2.22, 2.4.2.7, 2.4.2.8 | k141_0_4 or k141_29_52 | -
GK1: Guanylate kinase (GMP:ATP) | ATP + GMP ⇌ ADP + GDP | cytosol | 2.7.4.8 | k141_17_9 or k141_59_161 | -
NTD9: 5'-nucleotidase (GMP) | GMP + H2O → Guanosine + Phosphate | cytosol | 3.1.3.5 | k141_56_6 or k141_64_344 | -
PYNP2r: Pyrimidine-nucleoside phosphorylase (uracil) | Phosphate + Uridine ⇌ Alpha-D-Ribose 1-phosphate + Uracil | cytosol | 2.4.2.2, 2.4.2.3 | k141_59_23 | -
UPPRT: Uracil phosphoribosyltransferase | 5-Phospho-alpha-D-ribose 1-diphosphate + Uracil → Diphosphate + UMP | cytosol | 2.4.2.9 | k141_64_30 | -
NTD2: 5'-nucleotidase (UMP) | H2O + UMP → Phosphate + Uridine | cytosol | 3.1.3.5 | k141_56_6 or k141_64_344 | -
URIK1: Uridine kinase  ATPUridine | ATP + Uridine → ADP + H+ + UMP | cytosol | 2.7.1.213, 2.7.1.48 | k141_36_20 or k141_64_343 | -
UMPK: UMP kinase | ATP + UMP ⇌ ADP + UDP | cytosol | 2.7.4.14, 2.7.4.22, 2.7.4.4 | k141_48_72 or k141_64_158 or k141_64_351 or k141_64_43 or (k141_64_158 and k141_64_43) | -
URIK2: Uridine kinase (GTP:Uridine) | GTP + Uridine → GDP + H+ + UMP | cytosol | 2.7.1.48 | k141_36_20 or k141_64_343 | -
XPPT: Xanthine phosphoribosyltransferase | 5-Phospho-alpha-D-ribose 1-diphosphate + Xanthine → Diphosphate + Xanthosine 5'-phosphate | cytosol | 2.4.2.22, 2.4.2.8 | k141_29_52 | -
NTD10: 5'-nucleotidase (XMP) | H2O + Xanthosine 5'-phosphate → Phosphate + Xanthosine | cytosol | 3.1.3.5 | k141_56_6 or k141_64_344 | -
CSND: Cytosine deaminase | Cytosine + H2O + H+ → Ammonium + Uracil | cytosol | 3.5.4.1 | k141_55_35 | -
CYTK1: Cytidylate kinase (CMP) | ATP + CMP ⇌ ADP + CDP | cytosol | 2.7.4.14, 2.7.4.25 | k141_48_72 or k141_64_43 | -
NDPK3: Nucleoside-diphosphate kinase (ATP:CDP) | ATP + CDP ⇌ ADP + CTP | cytosol | 2.7.4.6 | k141_64_351 | -
NTP5: Nucleoside-triphosphatase (CTP) | CTP + H2O → CDP + H+ + Phosphate | cytosol | 3.6.1.15, 3.6.1.5 | k141_64_132 | -
PYK4: Pyruvate kinase(4) | CDP + H+ + Phosphoenolpyruvate → CTP + Pyruvate | cytosol | 2.7.1.40 | k141_29_57 | -
NTPP4: Nucleoside triphosphate pyrophosphorylase (ctp) | CTP + H2O → CMP + H+ + Diphosphate | cytosol | 3.6.1.65, 3.6.1.8, 3.6.1.9 | k141_59_63 or k141_74_168 | -
RNTR3: Ribonucleoside triphosphate reductase  CTP | CTP + Reduced thioredoxin → DCTP + H2O + Oxidized thioredoxin | cytosol | 1.17.4.2 | k141_54_92 or k141_59_36 | -
DCTPD: DCTP deaminase | DCTP + H2O + H+ → DUTP + Ammonium | cytosol | 3.5.4.13 | k141_48_58 | -
DUTPDP: DUTP diphosphatase | DUTP + H2O → DUMP + H+ + Diphosphate | cytosol | 3.6.1.-, 3.6.1.23, 3.6.1.9 | k141_40_89 or k141_59_63 or k141_74_168 | -
NTD1: 5'-nucleotidase (dUMP) | DUMP + H2O → Deoxyuridine + Phosphate | cytosol | 3.1.3.5, 3.1.3.89 | k141_56_6 or k141_64_344 | -
DURIK1: Deoxyuridine kinase (ATP:Deoxyuridine) | ATP + Deoxyuridine → ADP + DUMP + H+ | cytosol | 2.7.1.145, 2.7.1.21 | k141_64_98 | -
TMDS: Thymidylate synthase | DUMP + 5,10-Methylenetetrahydrofolate → 7,8-Dihydrofolate + DTMP | cytosol | 2.1.1.45 | k141_0_101 | -
DTMPK: DTMP kinase | ATP + DTMP ⇌ ADP + DTDP | cytosol | 2.7.4.12, 2.7.4.13, 2.7.4.9 | k141_17_9 | -
NDPK4: Nucleoside-diphosphate kinase (ATP:dTDP) | ATP + DTDP ⇌ ADP + DTTP | cytosol | 2.7.4.6 | k141_64_351 | -
NTPP7: Nucleoside triphosphate pyrophosphorylase (dttp) | DTTP + H2O → DTMP + H+ + Diphosphate | cytosol | 3.6.1.19, 3.6.1.9 | k141_56_52 or k141_59_63 or k141_74_168 | -
NTD5: 5'-nucleotidase (dTMP) | DTMP + H2O → Phosphate + Thymidine | cytosol | 3.1.3.35, 3.1.3.5, 3.1.3.89 | k141_56_6 or k141_64_344 | -
TMDK1: Thymidine kinase (ATP:thymidine) | ATP + Thymidine → ADP + DTMP + H+ | cytosol | 2.7.1.145, 2.7.1.21 | k141_17_9 or k141_64_98 | -
URIDK2r: Uridylate kinase (dUMP) | ATP + DUMP ⇌ ADP + DUDP | cytosol | 2.7.4.13, 2.7.4.4, 2.7.4.9 | k141_17_9 or k141_64_158 or k141_64_351 or k141_64_43 | -
NDPK6: Nucleoside-diphosphate kinase (ATP:dUDP) | ATP + DUDP ⇌ ADP + DUTP | cytosol | 2.7.4.6 | k141_64_351 | -
NDPK7: Nucleoside-diphosphate kinase (ATP:dCDP) | ATP + DCDP ⇌ ADP + DCTP | cytosol | 2.7.4.6 | k141_64_351 | -
NTPP3: Nucleoside triphosphate pyrophosphorylase (dctp) | DCTP + H2O → DCMP + H+ + Diphosphate | cytosol | 3.6.1.12, 3.6.1.65, 3.6.1.9 | k141_59_63 or k141_74_168 | -
CYTK2: Cytidylate kinase (dCMP) | ATP + DCMP ⇌ ADP + DCDP | cytosol | 2.7.4.13, 2.7.4.14, 2.7.4.25 | k141_64_43 | -
NTD3: 5'-nucleotidase (dCMP) | DCMP + H2O → Deoxycytidine + Phosphate | cytosol | 3.1.3.5, 3.1.3.89 | k141_56_6 or k141_64_344 | -
DCYTD: Deoxycytidine deaminase | Deoxycytidine + H2O + H+ → Deoxyuridine + Ammonium | cytosol | 3.5.4.5 | k141_48_58 | -
RNDR3: Ribonucleoside-diphosphate reductase (CDP) | CDP + Reduced thioredoxin → DCDP + H2O + Oxidized thioredoxin | cytosol | 1.17.4.1 | k141_40_65 or k141_54_92 or k141_59_36 or k141_64_302 or (k141_59_36 and k141_64_302) | -
DGUNC: Diguanylate cyclase | 2 GTP → Cyclic diguanosine monophosphate + 2 Diphosphate | cytosol | - | k141_40_48 or k141_48_124 or k141_64_67 | -
GTPH1: GTP diphosphohydrolase | GTP + 2 H2O → GMP + 2 H+ + 2 Phosphate | cytosol | 3.6.1.5 | k141_59_195 | -
GTPHs: GTP amine hydrolysis (spontaneous) | GTP + H2O + H+ → Ammonium + XTP | cytosol | - | none (spontaneous) | -
NTPP11: Nucleoside triphosphate pyrophosphorylase (xtp) | H2O + XTP → H+ + Diphosphate + Xanthosine 5'-phosphate | cytosol | 3.6.1.-, 3.6.1.66 | k141_40_89 or k141_59_63 | -
LDGUNPD: Linear diguanylate phosphodiesterase | 5-Phosphoguanylyl(3->5)guanosine + H2O → 2 GMP + H+ | cytosol | - | - | -
NDPK1: Nucleoside-diphosphate kinase (ATP:GDP) | ATP + GDP ⇌ ADP + GTP | cytosol | 2.7.4.6 | k141_64_351 | -
NDPK2: Nucleoside-diphosphate kinase (ATP:UDP) | ATP + UDP ⇌ ADP + UTP | cytosol | 2.7.4.6 | k141_64_351 | -
NTPP8: Nucleoside triphosphate pyrophosphorylase (utp) | H2O + UTP → H+ + Diphosphate + UMP | cytosol | 3.6.1.8, 3.6.1.9 | k141_40_89 or k141_56_52 or k141_59_63 | -
RNTR4: Ribonucleoside triphosphate reductase  UTP | Reduced thioredoxin + UTP → DUTP + H2O + Oxidized thioredoxin | cytosol | 1.17.4.2 | k141_54_92 or k141_59_36 | -
NNATr: Nicotinate-nucleotide adenylyltransferase | ATP + H+ + Nicotinate D-ribonucleotide ⇌ Deamino-NAD+ + Diphosphate | cytosol | 2.7.7.1, 2.7.7.18 | k141_59_162 | -
NTD2pp: 5'-nucleotidase (UMP) | H2O + UMP → Phosphate + Uridine | periplasm | 3.1.3.5 | k141_27_4 | -
NTD4: 5'-nucleotidase (CMP) | CMP + H2O → Cytidine + Phosphate | cytosol | 3.1.3.5, 3.1.3.91 | k141_56_6 or k141_64_344 | -
CYTDK1: ATP:cytidine 5'-phosphotransferase | ATP + Cytidine → ADP + CMP + H+ | cytosol | 2.7.1.213, 2.7.1.48 | k141_36_20 or k141_64_343 | -
CYTDK2: Cytidine kinase (GTP) | Cytidine + GTP → CMP + GDP + H+ | cytosol | 2.7.1.213, 2.7.1.48 | k141_36_20 or k141_64_343 | -
NTD7: 5'-nucleotidase (AMP) | AMP + H2O → Adenosine + Phosphate | cytosol | 3.1.3.5 | k141_56_6 or k141_64_344 | -
ADA: Adenosine deaminase | Adenosine + H2O + H+ → Inosine + Ammonium | cytosol | 3.5.4.4 | k141_55_35 | -
ADNK1: Adenosine kinase | Adenosine + ATP → ADP + AMP + H+ | cytosol | 2.7.1.20, 2.7.1.74 | k141_0_86 or k141_64_351 | -
NTP3: Nucleoside-triphosphatase (GTP) | GTP + H2O → GDP + H+ + Phosphate | cytosol | 3.6.1.15, 3.6.1.5, 3.6.5.1, 3.6.5.2, 3.6.5.3, 3.6.5.4, 3.6.5.5, 3.6.5.6 | k141_39_6 or k141_54_3 or k141_64_132 or k141_64_29 or k141_77_60 or (k141_0_135 and k141_40_89 and k141_77_60) | -
NTPP2: Nucleoside triphosphate pyrophosphorylase (gtp) | GTP + H2O → GMP + H+ + Diphosphate | cytosol | 3.6.1.-, 3.6.1.8, 3.6.1.9 | k141_40_89 or k141_59_63 | -
NTPP6: Nucleoside triphosphate pyrophosphorylase (atp) | ATP + H2O → AMP + H+ + Diphosphate | cytosol | 3.6.1.8, 3.6.1.9 | k141_59_63 | -
PYK2: Pyruvate kinase(2) | H+ + Phosphoenolpyruvate + UDP → Pyruvate + UTP | cytosol | 2.7.1.40 | k141_29_57 | -
PYK3: Pyruvate kinase(3) | GDP + H+ + Phosphoenolpyruvate → GTP + Pyruvate | cytosol | 2.7.1.40 | k141_29_57 | -
RNDR1: Ribonucleoside-diphosphate reductase (ADP) | ADP + Reduced thioredoxin → DADP + H2O + Oxidized thioredoxin | cytosol | 1.17.4.1 | k141_40_65 or k141_54_92 or k141_59_36 or k141_64_302 or (k141_59_36 and k141_64_302) | -
DADK: Deoxyadenylate kinase | ATP + DAMP ⇌ ADP + DADP | cytosol | 2.7.4.11, 2.7.4.13, 2.7.4.3 | k141_64_351 | -
NDPK8: Nucleoside-diphosphate kinase (ATP:dADP) | ATP + DADP ⇌ ADP + DATP | cytosol | 2.7.4.6 | k141_64_351 | -
DATPHs: DATP amine hydrolysis (spontaneous) | DATP + H2O + H+ → DITP(4-) + Ammonium | cytosol | - | none (spontaneous) | -
NTPP10: Nucleoside triphosphate pyrophosphorylase (ditp) | DITP(4-) + H2O → DIMP C10H12N4O7P + H+ + Diphosphate | cytosol | 3.6.1.-, 3.6.1.66 | k141_40_89 or k141_59_63 | -
NTD12: 5'-nucleotidase (dIMP) | DIMP C10H12N4O7P + H2O → Deoxyinosine + Phosphate | cytosol | - | k141_56_6 | -
NTPP5: Nucleoside triphosphate pyrophosphorylase (datp) | DATP + H2O → DAMP + H+ + Diphosphate | cytosol | 3.6.1.19, 3.6.1.9 | k141_59_63 | -
NTD6: 5'-nucleotidase (dAMP) | DAMP + H2O → Deoxyadenosine + Phosphate | cytosol | 3.1.3.5, 3.1.3.89 | k141_56_6 or k141_64_344 | -
DADA: Deoxyadenosine deaminase | Deoxyadenosine + H2O + H+ → Deoxyinosine + Ammonium | cytosol | 3.5.4.4 | k141_55_35 | -
RNDR2: Ribonucleoside-diphosphate reductase (GDP) | GDP + Reduced thioredoxin → DGDP + H2O + Oxidized thioredoxin | cytosol | 1.17.4.1 | k141_40_65 or k141_54_92 or k141_59_36 or k141_64_302 or (k141_59_36 and k141_64_302) | -
DGK1: Deoxyguanylate kinase (dGMP:ATP) | ATP + DGMP ⇌ ADP + DGDP | cytosol | 2.7.4.12, 2.7.4.13, 2.7.4.8 | k141_17_9 or k141_59_161 | -
NDPK5: Nucleoside-diphosphate kinase (ATP:dGDP) | ATP + DGDP ⇌ ADP + DGTP | cytosol | 2.7.4.6 | k141_64_351 | -
NTPP1: Nucleoside triphosphate pyrophosphorylase (dgtp) | DGTP + H2O → DGMP + H+ + Diphosphate | cytosol | 3.6.1.-, 3.6.1.19, 3.6.1.9 | k141_40_89 or k141_59_63 | -
NTD8: 5'-nucleotidase (dGMP) | DGMP + H2O → Deoxyguanosine + Phosphate | cytosol | 3.1.3.5, 3.1.3.89 | k141_56_6 or k141_64_344 | -
RNDR4: Ribonucleoside-diphosphate reductase (UDP) | Reduced thioredoxin + UDP → DUDP + H2O + Oxidized thioredoxin | cytosol | 1.17.4.1 | k141_40_65 or k141_54_92 or k141_59_36 or k141_64_302 or (k141_59_36 and k141_64_302) | -
RNTR1: Ribonucleoside triphosphate reductase  ATP | ATP + Reduced thioredoxin → DATP + H2O + Oxidized thioredoxin | cytosol | 1.17.4.2 | k141_54_92 or k141_59_36 | -
RNTR1c: Ribonucleoside-triphosphate reductase (ATP) (flavodoxin) | ATP + Flavodoxin (reduced) - obsolete → DATP + Flavodoxin (oxidized) - obsolete + H2O | cytosol | - | - | -
RNTR2: Ribonucleoside triphosphate reductase  GTP | GTP + Reduced thioredoxin → DGTP + H2O + Oxidized thioredoxin | cytosol | 1.17.4.2 | k141_54_92 or k141_59_36 | -